Leukotriene metabolism in Homo sapiens (part 4 of 7)
Subsystem of ecModel (SysBioChalmers/EnzymeConstrained_humanModels), a genome-scale metabolic model of Homo sapiens. It holds 1279 reactions and 135 genes.

581. (No3) (HMR_1251No3)
   0.0095785 prot_O14975 [extracellular] + pmet_HMR_1251 [peroxisome] → 20-CoA-20-oxo-LTB4 [peroxisome] + AMP [peroxisome] + PPi [peroxisome]
   Genes: SLC27A2

582. (No4) (HMR_1251No4)
   0.0095785 prot_P33121 [extracellular] + pmet_HMR_1251 [peroxisome] → 20-CoA-20-oxo-LTB4 [peroxisome] + AMP [peroxisome] + PPi [peroxisome]
   Genes: ACSL1

583. (No5) (HMR_1251No5)
   0.0095785 prot_Q9UKU0 [extracellular] + pmet_HMR_1251 [peroxisome] → 20-CoA-20-oxo-LTB4 [peroxisome] + AMP [peroxisome] + PPi [peroxisome]
   Genes: ACSL6

584. (No6) (HMR_1251No6)
   0.0095785 prot_Q9ULC5 [extracellular] + pmet_HMR_1251 [peroxisome] → 20-CoA-20-oxo-LTB4 [peroxisome] + AMP [peroxisome] + PPi [peroxisome]
   Genes: ACSL5

585. (No2) (HMR_1246No2)
   1.1431e-06 prot_P16152 [extracellular] + pmet_HMR_1246 [peroxisome] → 20-COOH-LTB4 [peroxisome] + H+ [peroxisome] + NADPH [peroxisome]
   Genes: CBR1

586. HMR_1186
   5-oxo-(6E)-12-epi-LTB4 → 5-oxo-12-HETE  (cytosol)

587. (reversible) (HMR_1186_REV)
   5-oxo-12-HETE → 5-oxo-(6E)-12-epi-LTB4  (cytosol)

588. (arm) (arm_HMR_1190)
   5-oxo-(6E)-12-epi-LTB4 + H+ + NADPH → pmet_HMR_1190  (cytosol)
   Genes: DHRS4 or CBR1

589. (No1) (HMR_1190No1)
   1.5518e-06 prot_Q9BTZ2 [extracellular] + pmet_HMR_1190 [cytosol] → 6-trans-12-epi-LTB4 [cytosol] + NADP+ [cytosol]
   Genes: DHRS4

590. (reversible) (arm) (arm_HMR_1190_REV)
   6-trans-12-epi-LTB4 + NADP+ → pmet_HMR_1190_REV  (cytosol)
   Genes: DHRS4 or CBR1

591. (reversible) (No1) (HMR_1190_REVNo1)
   1.1431e-06 prot_Q9BTZ2 [extracellular] + pmet_HMR_1190_REV [cytosol] → 5-oxo-(6E)-12-epi-LTB4 [cytosol] + H+ [cytosol] + NADPH [cytosol]
   Genes: DHRS4

592. (arm) (arm_HMR_1193)
   5-oxo-(6E)-12-epi-LTB4 + H+ + NADPH → pmet_HMR_1193  (cytosol)
   Genes: CYP2D6 or CYP3A5 or CYP19A1 or CYP1A1 or CYP3A7 or CYP2S1 or CYP4F11 or CYP4F12

593. (No1) (HMR_1193No1)
   2.1786e-05 prot_P10635 [extracellular] + pmet_HMR_1193 [cytosol] → 6,7-dihydro-5-oxo-12-epi-LTB4 [cytosol] + NADP+ [cytosol]
   Genes: CYP2D6

594. (reversible) (arm) (arm_HMR_1193_REV)
   6,7-dihydro-5-oxo-12-epi-LTB4 + NADP+ → pmet_HMR_1193_REV  (cytosol)
   Genes: CYP2D6 or CYP3A5 or CYP19A1 or CYP1A1 or CYP3A7 or CYP2S1 or CYP4F11 or CYP4F12

595. (reversible) (No1) (HMR_1193_REVNo1)
   2.2694e-06 prot_P10635 [extracellular] + pmet_HMR_1193_REV [cytosol] → 5-oxo-(6E)-12-epi-LTB4 [cytosol] + H+ [cytosol] + NADPH [cytosol]
   Genes: CYP2D6

596. (reversible) (No2) (HMR_1193_REVNo2)
   2.2694e-06 prot_P20815 [extracellular] + pmet_HMR_1193_REV [cytosol] → 5-oxo-(6E)-12-epi-LTB4 [cytosol] + H+ [cytosol] + NADPH [cytosol]
   Genes: CYP3A5

597. (reversible) (No3) (HMR_1193_REVNo3)
   5.3163e-06 prot_P11511 [extracellular] + pmet_HMR_1193_REV [cytosol] → 5-oxo-(6E)-12-epi-LTB4 [cytosol] + H+ [cytosol] + NADPH [cytosol]
   Genes: CYP19A1

598. (reversible) (No4) (HMR_1193_REVNo4)
   2.2694e-06 prot_P04798 [extracellular] + pmet_HMR_1193_REV [cytosol] → 5-oxo-(6E)-12-epi-LTB4 [cytosol] + H+ [cytosol] + NADPH [cytosol]
   Genes: CYP1A1

599. (reversible) (No5) (HMR_1193_REVNo5)
   2.2694e-06 prot_P24462 [extracellular] + pmet_HMR_1193_REV [cytosol] → 5-oxo-(6E)-12-epi-LTB4 [cytosol] + H+ [cytosol] + NADPH [cytosol]
   Genes: CYP3A7

600. (reversible) (No6) (HMR_1193_REVNo6)
   2.2694e-06 prot_Q96SQ9 [extracellular] + pmet_HMR_1193_REV [cytosol] → 5-oxo-(6E)-12-epi-LTB4 [cytosol] + H+ [cytosol] + NADPH [cytosol]
   Genes: CYP2S1

601. (reversible) (No7) (HMR_1193_REVNo7)
   6.5669e-06 prot_Q9HBI6 [extracellular] + pmet_HMR_1193_REV [cytosol] → 5-oxo-(6E)-12-epi-LTB4 [cytosol] + H+ [cytosol] + NADPH [cytosol]
   Genes: CYP4F11

602. (reversible) (No8) (HMR_1193_REVNo8)
   2.2694e-06 prot_Q9HCS2 [extracellular] + pmet_HMR_1193_REV [cytosol] → 5-oxo-(6E)-12-epi-LTB4 [cytosol] + H+ [cytosol] + NADPH [cytosol]
   Genes: CYP4F12

603. (reversible) (arm) (arm_HMR_1200_REV)
   6,7-dihydro-5-oxo-12-epi-LTB4 + ATP + CoA → pmet_HMR_1200_REV  (cytosol)
   Genes: ACSL4 or ACSL3 or SLC27A2 or ACSL1 or ACSL6 or ACSL5

604. (reversible) (No1) (HMR_1200_REVNo1)
   0.0095785 prot_O60488 [extracellular] + pmet_HMR_1200_REV [cytosol] → 5-oxo-12(S)-hydroxy-eicosa-(8E,10E,14Z)-trienoyl-CoA [cytosol] + AMP [cytosol] + PPi [cytosol]
   Genes: ACSL4

605. (arm) (arm_HMR_1200)
   5-oxo-12(S)-hydroxy-eicosa-(8E,10E,14Z)-trienoyl-CoA + AMP + PPi → pmet_HMR_1200  (cytosol)
   Genes: ACSL4 or ACSL3 or SLC27A2 or ACSL1 or ACSL6 or ACSL5

606. (No1) (HMR_1200No1)
   0.00023148 prot_O60488 [extracellular] + pmet_HMR_1200 [cytosol] → 6,7-dihydro-5-oxo-12-epi-LTB4 [cytosol] + ATP [cytosol] + CoA [cytosol]
   Genes: ACSL4

607. (No2) (HMR_1200No2)
   0.00023148 prot_O95573 [extracellular] + pmet_HMR_1200 [cytosol] → 6,7-dihydro-5-oxo-12-epi-LTB4 [cytosol] + ATP [cytosol] + CoA [cytosol]
   Genes: ACSL3

608. (No3) (HMR_1200No3)
   0.00023148 prot_O14975 [extracellular] + pmet_HMR_1200 [cytosol] → 6,7-dihydro-5-oxo-12-epi-LTB4 [cytosol] + ATP [cytosol] + CoA [cytosol]
   Genes: SLC27A2

609. (No4) (HMR_1200No4)
   0.00023148 prot_P33121 [extracellular] + pmet_HMR_1200 [cytosol] → 6,7-dihydro-5-oxo-12-epi-LTB4 [cytosol] + ATP [cytosol] + CoA [cytosol]
   Genes: ACSL1

610. (No5) (HMR_1200No5)
   0.00023148 prot_Q9UKU0 [extracellular] + pmet_HMR_1200 [cytosol] → 6,7-dihydro-5-oxo-12-epi-LTB4 [cytosol] + ATP [cytosol] + CoA [cytosol]
   Genes: ACSL6

611. (No6) (HMR_1200No6)
   0.00023148 prot_Q9ULC5 [extracellular] + pmet_HMR_1200 [cytosol] → 6,7-dihydro-5-oxo-12-epi-LTB4 [cytosol] + ATP [cytosol] + CoA [cytosol]
   Genes: ACSL5

612. (reversible) (No2) (HMR_1200_REVNo2)
   0.0095785 prot_O95573 [extracellular] + pmet_HMR_1200_REV [cytosol] → 5-oxo-12(S)-hydroxy-eicosa-(8E,10E,14Z)-trienoyl-CoA [cytosol] + AMP [cytosol] + PPi [cytosol]
   Genes: ACSL3

613. (reversible) (No3) (HMR_1200_REVNo3)
   0.0095785 prot_O14975 [extracellular] + pmet_HMR_1200_REV [cytosol] → 5-oxo-12(S)-hydroxy-eicosa-(8E,10E,14Z)-trienoyl-CoA [cytosol] + AMP [cytosol] + PPi [cytosol]
   Genes: SLC27A2

614. (reversible) (No4) (HMR_1200_REVNo4)
   0.0095785 prot_P33121 [extracellular] + pmet_HMR_1200_REV [cytosol] → 5-oxo-12(S)-hydroxy-eicosa-(8E,10E,14Z)-trienoyl-CoA [cytosol] + AMP [cytosol] + PPi [cytosol]
   Genes: ACSL1

615. (reversible) (No5) (HMR_1200_REVNo5)
   0.0095785 prot_Q9UKU0 [extracellular] + pmet_HMR_1200_REV [cytosol] → 5-oxo-12(S)-hydroxy-eicosa-(8E,10E,14Z)-trienoyl-CoA [cytosol] + AMP [cytosol] + PPi [cytosol]
   Genes: ACSL6

616. (reversible) (No6) (HMR_1200_REVNo6)
   0.0095785 prot_Q9ULC5 [extracellular] + pmet_HMR_1200_REV [cytosol] → 5-oxo-12(S)-hydroxy-eicosa-(8E,10E,14Z)-trienoyl-CoA [cytosol] + AMP [cytosol] + PPi [cytosol]
   Genes: ACSL5

617. (No2) (HMR_1193No2)
   2.1786e-05 prot_P20815 [extracellular] + pmet_HMR_1193 [cytosol] → 6,7-dihydro-5-oxo-12-epi-LTB4 [cytosol] + NADP+ [cytosol]
   Genes: CYP3A5

618. (No3) (HMR_1193No3)
   5.3163e-06 prot_P11511 [extracellular] + pmet_HMR_1193 [cytosol] → 6,7-dihydro-5-oxo-12-epi-LTB4 [cytosol] + NADP+ [cytosol]
   Genes: CYP19A1

619. (No4) (HMR_1193No4)
   2.1786e-05 prot_P04798 [extracellular] + pmet_HMR_1193 [cytosol] → 6,7-dihydro-5-oxo-12-epi-LTB4 [cytosol] + NADP+ [cytosol]
   Genes: CYP1A1

620. (No5) (HMR_1193No5)
   2.1786e-05 prot_P24462 [extracellular] + pmet_HMR_1193 [cytosol] → 6,7-dihydro-5-oxo-12-epi-LTB4 [cytosol] + NADP+ [cytosol]
   Genes: CYP3A7

621. (No6) (HMR_1193No6)
   2.1786e-05 prot_Q96SQ9 [extracellular] + pmet_HMR_1193 [cytosol] → 6,7-dihydro-5-oxo-12-epi-LTB4 [cytosol] + NADP+ [cytosol]
   Genes: CYP2S1

622. (No7) (HMR_1193No7)
   0.0006065 prot_Q9HBI6 [extracellular] + pmet_HMR_1193 [cytosol] → 6,7-dihydro-5-oxo-12-epi-LTB4 [cytosol] + NADP+ [cytosol]
   Genes: CYP4F11

623. (No8) (HMR_1193No8)
   2.1786e-05 prot_Q9HCS2 [extracellular] + pmet_HMR_1193 [cytosol] → 6,7-dihydro-5-oxo-12-epi-LTB4 [cytosol] + NADP+ [cytosol]
   Genes: CYP4F12

624. (reversible) (No2) (HMR_1190_REVNo2)
   1.1431e-06 prot_P16152 [extracellular] + pmet_HMR_1190_REV [cytosol] → 5-oxo-(6E)-12-epi-LTB4 [cytosol] + H+ [cytosol] + NADPH [cytosol]
   Genes: CBR1

625. (No2) (HMR_1190No2)
   1.5518e-06 prot_P16152 [extracellular] + pmet_HMR_1190 [cytosol] → 6-trans-12-epi-LTB4 [cytosol] + NADP+ [cytosol]
   Genes: CBR1

626. (arm) (arm_HMR_1088)
   CoA + N-acetyl-LTE4 → pmet_HMR_1088  (cytosol)
   Genes: ZDHHC6 or HHAT or LPCAT2 or NAT14 or SH3GLB1 or ZDHHC8 or PNPLA3 or NAA10 or PORCN or PLA2G15 or ZDHHC2 or YKT6 or NAT9 or NAA40 or LPCAT3 or NAA50 or NAA60 or LPGAT1 or MBOAT7 or NAT10 or ZDHHC4 or ESCO1 or NAT8 or LIPT1 or LPCAT1 or ZDHHC7 or ZDHHC5 or ZDHHC12 or ZDHHC3 or ZDHHC16 or ESCO2 or LCLAT1 or NAA20 or ZDHHC24 or ZDHHC14 or ZDHHC21 or LPCAT4 or ZDHHC13 or MBOAT4 or ZDHHC20 or ZDHHC23 or ZDHHC17 or ZDHHC9 or ZDHHC11 or ZDHHC18 or NAA80

627. (No1) (HMR_1088No1)
   pmet_HMR_1088 [cytosol] + 9.4162e-06 prot_Q9H6R6 [extracellular] → acetyl-CoA [cytosol] + leukotriene E4 [cytosol]
   Genes: ZDHHC6

628. (reversible) (arm) (arm_HMR_1088_REV)
   acetyl-CoA + leukotriene E4 → pmet_HMR_1088_REV  (cytosol)
   Genes: ZDHHC6 or HHAT or LPCAT2 or NAT14 or SH3GLB1 or ZDHHC8 or PNPLA3 or NAA10 or PORCN or PLA2G15 or ZDHHC2 or YKT6 or NAT9 or NAA40 or LPCAT3 or NAA50 or NAA60 or LPGAT1 or MBOAT7 or NAT10 or ZDHHC4 or ESCO1 or NAT8 or LIPT1 or LPCAT1 or ZDHHC7 or ZDHHC5 or ZDHHC12 or ZDHHC3 or ZDHHC16 or ESCO2 or LCLAT1 or NAA20 or ZDHHC24 or ZDHHC14 or ZDHHC21 or LPCAT4 or ZDHHC13 or MBOAT4 or ZDHHC20 or ZDHHC23 or ZDHHC17 or ZDHHC9 or ZDHHC11 or ZDHHC18 or NAA80

629. (reversible) (No1) (HMR_1088_REVNo1)
   7.215e-06 prot_Q9H6R6 [extracellular] + pmet_HMR_1088_REV [cytosol] → CoA [cytosol] + N-acetyl-LTE4 [cytosol]
   Genes: ZDHHC6

630. (reversible) (No2) (HMR_1088_REVNo2)
   7.215e-06 prot_Q5VTY9 [extracellular] + pmet_HMR_1088_REV [cytosol] → CoA [cytosol] + N-acetyl-LTE4 [cytosol]
   Genes: HHAT

631. (reversible) (No3) (HMR_1088_REVNo3)
   0.00038389 prot_Q7L5N7 [extracellular] + pmet_HMR_1088_REV [cytosol] → CoA [cytosol] + N-acetyl-LTE4 [cytosol]
   Genes: LPCAT2

632. (reversible) (No4) (HMR_1088_REVNo4)
   7.215e-06 prot_Q8WUY8 [extracellular] + pmet_HMR_1088_REV [cytosol] → CoA [cytosol] + N-acetyl-LTE4 [cytosol]
   Genes: NAT14

633. (reversible) (No5) (HMR_1088_REVNo5)
   7.215e-06 prot_Q9Y371 [extracellular] + pmet_HMR_1088_REV [cytosol] → CoA [cytosol] + N-acetyl-LTE4 [cytosol]
   Genes: SH3GLB1

634. (reversible) (No6) (HMR_1088_REVNo6)
   7.215e-06 prot_Q9ULC8 [extracellular] + pmet_HMR_1088_REV [cytosol] → CoA [cytosol] + N-acetyl-LTE4 [cytosol]
   Genes: ZDHHC8

635. (reversible) (No7) (HMR_1088_REVNo7)
   3.1095e-08 prot_Q9NST1 [extracellular] + pmet_HMR_1088_REV [cytosol] → CoA [cytosol] + N-acetyl-LTE4 [cytosol]
   Genes: PNPLA3

636. (reversible) (No8) (HMR_1088_REVNo8)
   9.2593e-05 prot_P41227 [extracellular] + pmet_HMR_1088_REV [cytosol] → CoA [cytosol] + N-acetyl-LTE4 [cytosol]
   Genes: NAA10

637. (reversible) (No9) (HMR_1088_REVNo9)
   7.215e-06 prot_Q9H237 [extracellular] + pmet_HMR_1088_REV [cytosol] → CoA [cytosol] + N-acetyl-LTE4 [cytosol]
   Genes: PORCN

638. (reversible) (No10) (HMR_1088_REVNo10)
   7.215e-06 prot_Q8NCC3 [extracellular] + pmet_HMR_1088_REV [cytosol] → CoA [cytosol] + N-acetyl-LTE4 [cytosol]
   Genes: PLA2G15

639. (reversible) (No11) (HMR_1088_REVNo11)
   7.215e-06 prot_Q9UIJ5 [extracellular] + pmet_HMR_1088_REV [cytosol] → CoA [cytosol] + N-acetyl-LTE4 [cytosol]
   Genes: ZDHHC2

640. (reversible) (No12) (HMR_1088_REVNo12)
   7.215e-06 prot_O15498 [extracellular] + pmet_HMR_1088_REV [cytosol] → CoA [cytosol] + N-acetyl-LTE4 [cytosol]
   Genes: YKT6

641. (reversible) (No13) (HMR_1088_REVNo13)
   7.215e-06 prot_Q9BTE0 [extracellular] + pmet_HMR_1088_REV [cytosol] → CoA [cytosol] + N-acetyl-LTE4 [cytosol]
   Genes: NAT9

642. (reversible) (No14) (HMR_1088_REVNo14)
   7.215e-06 prot_Q86UY6 [extracellular] + pmet_HMR_1088_REV [cytosol] → CoA [cytosol] + N-acetyl-LTE4 [cytosol]
   Genes: NAA40

643. (reversible) (No15) (HMR_1088_REVNo15)
   0.00038389 prot_Q6P1A2 [extracellular] + pmet_HMR_1088_REV [cytosol] → CoA [cytosol] + N-acetyl-LTE4 [cytosol]
   Genes: LPCAT3

644. (reversible) (No16) (HMR_1088_REVNo16)
   0.0015432 prot_Q9GZZ1 [extracellular] + pmet_HMR_1088_REV [cytosol] → CoA [cytosol] + N-acetyl-LTE4 [cytosol]
   Genes: NAA50

645. (reversible) (No17) (HMR_1088_REVNo17)
   7.215e-06 prot_Q9H7X0 [extracellular] + pmet_HMR_1088_REV [cytosol] → CoA [cytosol] + N-acetyl-LTE4 [cytosol]
   Genes: NAA60

646. (reversible) (No18) (HMR_1088_REVNo18)
   7.215e-06 prot_Q92604 [extracellular] + pmet_HMR_1088_REV [cytosol] → CoA [cytosol] + N-acetyl-LTE4 [cytosol]
   Genes: LPGAT1

647. (reversible) (No19) (HMR_1088_REVNo19)
   7.215e-06 prot_Q96N66 [extracellular] + pmet_HMR_1088_REV [cytosol] → CoA [cytosol] + N-acetyl-LTE4 [cytosol]
   Genes: MBOAT7

648. (reversible) (No20) (HMR_1088_REVNo20)
   7.215e-06 prot_Q9H0A0 [extracellular] + pmet_HMR_1088_REV [cytosol] → CoA [cytosol] + N-acetyl-LTE4 [cytosol]
   Genes: NAT10

649. (reversible) (No21) (HMR_1088_REVNo21)
   7.215e-06 prot_Q9NPG8 [extracellular] + pmet_HMR_1088_REV [cytosol] → CoA [cytosol] + N-acetyl-LTE4 [cytosol]
   Genes: ZDHHC4

650. (reversible) (No22) (HMR_1088_REVNo22)
   7.215e-06 prot_Q5FWF5 [extracellular] + pmet_HMR_1088_REV [cytosol] → CoA [cytosol] + N-acetyl-LTE4 [cytosol]
   Genes: ESCO1

651. (reversible) (No23) (HMR_1088_REVNo23)
   7.215e-06 prot_Q9UHE5 [extracellular] + pmet_HMR_1088_REV [cytosol] → CoA [cytosol] + N-acetyl-LTE4 [cytosol]
   Genes: NAT8

652. (reversible) (No24) (HMR_1088_REVNo24)
   7.215e-06 prot_Q9Y234 [extracellular] + pmet_HMR_1088_REV [cytosol] → CoA [cytosol] + N-acetyl-LTE4 [cytosol]
   Genes: LIPT1

653. (reversible) (No25) (HMR_1088_REVNo25)
   0.00038389 prot_Q8NF37 [extracellular] + pmet_HMR_1088_REV [cytosol] → CoA [cytosol] + N-acetyl-LTE4 [cytosol]
   Genes: LPCAT1

654. (reversible) (No26) (HMR_1088_REVNo26)
   7.215e-06 prot_Q9NXF8 [extracellular] + pmet_HMR_1088_REV [cytosol] → CoA [cytosol] + N-acetyl-LTE4 [cytosol]
   Genes: ZDHHC7

655. (reversible) (No27) (HMR_1088_REVNo27)
   7.215e-06 prot_Q9C0B5 [extracellular] + pmet_HMR_1088_REV [cytosol] → CoA [cytosol] + N-acetyl-LTE4 [cytosol]
   Genes: ZDHHC5

656. (reversible) (No28) (HMR_1088_REVNo28)
   7.215e-06 prot_Q96GR4 [extracellular] + pmet_HMR_1088_REV [cytosol] → CoA [cytosol] + N-acetyl-LTE4 [cytosol]
   Genes: ZDHHC12

657. (reversible) (No29) (HMR_1088_REVNo29)
   7.215e-06 prot_Q9NYG2 [extracellular] + pmet_HMR_1088_REV [cytosol] → CoA [cytosol] + N-acetyl-LTE4 [cytosol]
   Genes: ZDHHC3

658. (reversible) (No30) (HMR_1088_REVNo30)
   7.215e-06 prot_Q969W1 [extracellular] + pmet_HMR_1088_REV [cytosol] → CoA [cytosol] + N-acetyl-LTE4 [cytosol]
   Genes: ZDHHC16

659. (reversible) (No31) (HMR_1088_REVNo31)
   7.215e-06 prot_Q56NI9 [extracellular] + pmet_HMR_1088_REV [cytosol] → CoA [cytosol] + N-acetyl-LTE4 [cytosol]
   Genes: ESCO2

660. (reversible) (No32) (HMR_1088_REVNo32)
   7.215e-06 prot_Q6UWP7 [extracellular] + pmet_HMR_1088_REV [cytosol] → CoA [cytosol] + N-acetyl-LTE4 [cytosol]
   Genes: LCLAT1

661. (reversible) (No33) (HMR_1088_REVNo33)
   0.0015432 prot_P61599 [extracellular] + pmet_HMR_1088_REV [cytosol] → CoA [cytosol] + N-acetyl-LTE4 [cytosol]
   Genes: NAA20

662. (reversible) (No34) (HMR_1088_REVNo34)
   7.215e-06 prot_Q6UX98 [extracellular] + pmet_HMR_1088_REV [cytosol] → CoA [cytosol] + N-acetyl-LTE4 [cytosol]
   Genes: ZDHHC24

663. (reversible) (No35) (HMR_1088_REVNo35)
   7.215e-06 prot_Q8IZN3 [extracellular] + pmet_HMR_1088_REV [cytosol] → CoA [cytosol] + N-acetyl-LTE4 [cytosol]
   Genes: ZDHHC14

664. (reversible) (No36) (HMR_1088_REVNo36)
   7.215e-06 prot_Q8IVQ6 [extracellular] + pmet_HMR_1088_REV [cytosol] → CoA [cytosol] + N-acetyl-LTE4 [cytosol]
   Genes: ZDHHC21

665. (reversible) (No37) (HMR_1088_REVNo37)
   0.00038389 prot_Q643R3 [extracellular] + pmet_HMR_1088_REV [cytosol] → CoA [cytosol] + N-acetyl-LTE4 [cytosol]
   Genes: LPCAT4

666. (reversible) (No38) (HMR_1088_REVNo38)
   7.215e-06 prot_Q8IUH4 [extracellular] + pmet_HMR_1088_REV [cytosol] → CoA [cytosol] + N-acetyl-LTE4 [cytosol]
   Genes: ZDHHC13

667. (reversible) (No39) (HMR_1088_REVNo39)
   7.215e-06 prot_Q96T53 [extracellular] + pmet_HMR_1088_REV [cytosol] → CoA [cytosol] + N-acetyl-LTE4 [cytosol]
   Genes: MBOAT4

668. (reversible) (No40) (HMR_1088_REVNo40)
   7.215e-06 prot_Q5W0Z9 [extracellular] + pmet_HMR_1088_REV [cytosol] → CoA [cytosol] + N-acetyl-LTE4 [cytosol]
   Genes: ZDHHC20

669. (reversible) (No41) (HMR_1088_REVNo41)
   7.215e-06 prot_Q8IYP9 [extracellular] + pmet_HMR_1088_REV [cytosol] → CoA [cytosol] + N-acetyl-LTE4 [cytosol]
   Genes: ZDHHC23

670. (reversible) (No42) (HMR_1088_REVNo42)
   7.215e-06 prot_Q8IUH5 [extracellular] + pmet_HMR_1088_REV [cytosol] → CoA [cytosol] + N-acetyl-LTE4 [cytosol]
   Genes: ZDHHC17

671. (reversible) (No43) (HMR_1088_REVNo43)
   7.215e-06 prot_Q9Y397 [extracellular] + pmet_HMR_1088_REV [cytosol] → CoA [cytosol] + N-acetyl-LTE4 [cytosol]
   Genes: ZDHHC9

672. (reversible) (No44) (HMR_1088_REVNo44)
   7.215e-06 prot_Q9H8X9 [extracellular] + pmet_HMR_1088_REV [cytosol] → CoA [cytosol] + N-acetyl-LTE4 [cytosol]
   Genes: ZDHHC11

673. (reversible) (No45) (HMR_1088_REVNo45)
   7.215e-06 prot_Q9NUE0 [extracellular] + pmet_HMR_1088_REV [cytosol] → CoA [cytosol] + N-acetyl-LTE4 [cytosol]
   Genes: ZDHHC18

674. (reversible) (No46) (HMR_1088_REVNo46)
   7.215e-06 prot_Q93015 [extracellular] + pmet_HMR_1088_REV [cytosol] → CoA [cytosol] + N-acetyl-LTE4 [cytosol]
   Genes: NAA80

675. (No2) (HMR_1088No2)
   pmet_HMR_1088 [cytosol] + 9.4162e-06 prot_Q5VTY9 [extracellular] → acetyl-CoA [cytosol] + leukotriene E4 [cytosol]
   Genes: HHAT

676. (No3) (HMR_1088No3)
   pmet_HMR_1088 [cytosol] + 0.00038389 prot_Q7L5N7 [extracellular] → acetyl-CoA [cytosol] + leukotriene E4 [cytosol]
   Genes: LPCAT2

677. (No4) (HMR_1088No4)
   pmet_HMR_1088 [cytosol] + 9.4162e-06 prot_Q8WUY8 [extracellular] → acetyl-CoA [cytosol] + leukotriene E4 [cytosol]
   Genes: NAT14

678. (No5) (HMR_1088No5)
   pmet_HMR_1088 [cytosol] + 6.4901e-05 prot_Q9Y371 [extracellular] → acetyl-CoA [cytosol] + leukotriene E4 [cytosol]
   Genes: SH3GLB1

679. (No6) (HMR_1088No6)
   pmet_HMR_1088 [cytosol] + 9.4162e-06 prot_Q9ULC8 [extracellular] → acetyl-CoA [cytosol] + leukotriene E4 [cytosol]
   Genes: ZDHHC8

680. (No7) (HMR_1088No7)
   pmet_HMR_1088 [cytosol] + 3.1095e-08 prot_Q9NST1 [extracellular] → acetyl-CoA [cytosol] + leukotriene E4 [cytosol]
   Genes: PNPLA3

681. (No8) (HMR_1088No8)
   pmet_HMR_1088 [cytosol] + 9.2593e-05 prot_P41227 [extracellular] → acetyl-CoA [cytosol] + leukotriene E4 [cytosol]
   Genes: NAA10

682. (No9) (HMR_1088No9)
   pmet_HMR_1088 [cytosol] + 9.4162e-06 prot_Q9H237 [extracellular] → acetyl-CoA [cytosol] + leukotriene E4 [cytosol]
   Genes: PORCN

683. (No10) (HMR_1088No10)
   pmet_HMR_1088 [cytosol] + 9.4162e-06 prot_Q8NCC3 [extracellular] → acetyl-CoA [cytosol] + leukotriene E4 [cytosol]
   Genes: PLA2G15

684. (No11) (HMR_1088No11)
   pmet_HMR_1088 [cytosol] + 9.4162e-06 prot_Q9UIJ5 [extracellular] → acetyl-CoA [cytosol] + leukotriene E4 [cytosol]
   Genes: ZDHHC2

685. (No12) (HMR_1088No12)
   pmet_HMR_1088 [cytosol] + 9.4162e-06 prot_O15498 [extracellular] → acetyl-CoA [cytosol] + leukotriene E4 [cytosol]
   Genes: YKT6

686. (No13) (HMR_1088No13)
   pmet_HMR_1088 [cytosol] + 9.4162e-06 prot_Q9BTE0 [extracellular] → acetyl-CoA [cytosol] + leukotriene E4 [cytosol]
   Genes: NAT9

687. (No14) (HMR_1088No14)
   pmet_HMR_1088 [cytosol] + 9.4162e-06 prot_Q86UY6 [extracellular] → acetyl-CoA [cytosol] + leukotriene E4 [cytosol]
   Genes: NAA40

688. (No15) (HMR_1088No15)
   pmet_HMR_1088 [cytosol] + 0.00038389 prot_Q6P1A2 [extracellular] → acetyl-CoA [cytosol] + leukotriene E4 [cytosol]
   Genes: LPCAT3

689. (No16) (HMR_1088No16)
   pmet_HMR_1088 [cytosol] + 0.0015432 prot_Q9GZZ1 [extracellular] → acetyl-CoA [cytosol] + leukotriene E4 [cytosol]
   Genes: NAA50

690. (No17) (HMR_1088No17)
   pmet_HMR_1088 [cytosol] + 6.4901e-05 prot_Q9H7X0 [extracellular] → acetyl-CoA [cytosol] + leukotriene E4 [cytosol]
   Genes: NAA60

691. (No18) (HMR_1088No18)
   pmet_HMR_1088 [cytosol] + 9.4162e-06 prot_Q92604 [extracellular] → acetyl-CoA [cytosol] + leukotriene E4 [cytosol]
   Genes: LPGAT1

692. (No19) (HMR_1088No19)
   pmet_HMR_1088 [cytosol] + 9.4162e-06 prot_Q96N66 [extracellular] → acetyl-CoA [cytosol] + leukotriene E4 [cytosol]
   Genes: MBOAT7

693. (No20) (HMR_1088No20)
   pmet_HMR_1088 [cytosol] + 9.4162e-06 prot_Q9H0A0 [extracellular] → acetyl-CoA [cytosol] + leukotriene E4 [cytosol]
   Genes: NAT10

694. (No21) (HMR_1088No21)
   pmet_HMR_1088 [cytosol] + 9.4162e-06 prot_Q9NPG8 [extracellular] → acetyl-CoA [cytosol] + leukotriene E4 [cytosol]
   Genes: ZDHHC4

695. (No22) (HMR_1088No22)
   pmet_HMR_1088 [cytosol] + 9.4162e-06 prot_Q5FWF5 [extracellular] → acetyl-CoA [cytosol] + leukotriene E4 [cytosol]
   Genes: ESCO1

696. (No23) (HMR_1088No23)
   pmet_HMR_1088 [cytosol] + 9.4162e-06 prot_Q9UHE5 [extracellular] → acetyl-CoA [cytosol] + leukotriene E4 [cytosol]
   Genes: NAT8

697. (No24) (HMR_1088No24)
   9.4162e-06 prot_Q9Y234 [extracellular] + pmet_HMR_1088 [cytosol] → acetyl-CoA [cytosol] + leukotriene E4 [cytosol]
   Genes: LIPT1

698. (No25) (HMR_1088No25)
   pmet_HMR_1088 [cytosol] + 0.00038389 prot_Q8NF37 [extracellular] → acetyl-CoA [cytosol] + leukotriene E4 [cytosol]
   Genes: LPCAT1

699. (No26) (HMR_1088No26)
   pmet_HMR_1088 [cytosol] + 9.4162e-06 prot_Q9NXF8 [extracellular] → acetyl-CoA [cytosol] + leukotriene E4 [cytosol]
   Genes: ZDHHC7

700. (No27) (HMR_1088No27)
   pmet_HMR_1088 [cytosol] + 9.4162e-06 prot_Q9C0B5 [extracellular] → acetyl-CoA [cytosol] + leukotriene E4 [cytosol]
   Genes: ZDHHC5

701. (No28) (HMR_1088No28)
   pmet_HMR_1088 [cytosol] + 9.4162e-06 prot_Q96GR4 [extracellular] → acetyl-CoA [cytosol] + leukotriene E4 [cytosol]
   Genes: ZDHHC12

702. (No29) (HMR_1088No29)
   pmet_HMR_1088 [cytosol] + 9.4162e-06 prot_Q9NYG2 [extracellular] → acetyl-CoA [cytosol] + leukotriene E4 [cytosol]
   Genes: ZDHHC3

703. (No30) (HMR_1088No30)
   pmet_HMR_1088 [cytosol] + 9.4162e-06 prot_Q969W1 [extracellular] → acetyl-CoA [cytosol] + leukotriene E4 [cytosol]
   Genes: ZDHHC16

704. (No31) (HMR_1088No31)
   pmet_HMR_1088 [cytosol] + 9.4162e-06 prot_Q56NI9 [extracellular] → acetyl-CoA [cytosol] + leukotriene E4 [cytosol]
   Genes: ESCO2

705. (No32) (HMR_1088No32)
   pmet_HMR_1088 [cytosol] + 9.4162e-06 prot_Q6UWP7 [extracellular] → acetyl-CoA [cytosol] + leukotriene E4 [cytosol]
   Genes: LCLAT1

706. (No33) (HMR_1088No33)
   pmet_HMR_1088 [cytosol] + 0.0015432 prot_P61599 [extracellular] → acetyl-CoA [cytosol] + leukotriene E4 [cytosol]
   Genes: NAA20

707. (No34) (HMR_1088No34)
   pmet_HMR_1088 [cytosol] + 9.4162e-06 prot_Q6UX98 [extracellular] → acetyl-CoA [cytosol] + leukotriene E4 [cytosol]
   Genes: ZDHHC24

708. (No35) (HMR_1088No35)
   pmet_HMR_1088 [cytosol] + 9.4162e-06 prot_Q8IZN3 [extracellular] → acetyl-CoA [cytosol] + leukotriene E4 [cytosol]
   Genes: ZDHHC14

709. (No36) (HMR_1088No36)
   pmet_HMR_1088 [cytosol] + 9.4162e-06 prot_Q8IVQ6 [extracellular] → acetyl-CoA [cytosol] + leukotriene E4 [cytosol]
   Genes: ZDHHC21

710. (No37) (HMR_1088No37)
   pmet_HMR_1088 [cytosol] + 0.00038389 prot_Q643R3 [extracellular] → acetyl-CoA [cytosol] + leukotriene E4 [cytosol]
   Genes: LPCAT4

711. (No38) (HMR_1088No38)
   pmet_HMR_1088 [cytosol] + 9.4162e-06 prot_Q8IUH4 [extracellular] → acetyl-CoA [cytosol] + leukotriene E4 [cytosol]
   Genes: ZDHHC13

712. (No39) (HMR_1088No39)
   pmet_HMR_1088 [cytosol] + 9.4162e-06 prot_Q96T53 [extracellular] → acetyl-CoA [cytosol] + leukotriene E4 [cytosol]
   Genes: MBOAT4

713. (No40) (HMR_1088No40)
   pmet_HMR_1088 [cytosol] + 9.4162e-06 prot_Q5W0Z9 [extracellular] → acetyl-CoA [cytosol] + leukotriene E4 [cytosol]
   Genes: ZDHHC20

714. (No41) (HMR_1088No41)
   pmet_HMR_1088 [cytosol] + 9.4162e-06 prot_Q8IYP9 [extracellular] → acetyl-CoA [cytosol] + leukotriene E4 [cytosol]
   Genes: ZDHHC23

715. (No42) (HMR_1088No42)
   pmet_HMR_1088 [cytosol] + 9.4162e-06 prot_Q8IUH5 [extracellular] → acetyl-CoA [cytosol] + leukotriene E4 [cytosol]
   Genes: ZDHHC17

716. (No43) (HMR_1088No43)
   pmet_HMR_1088 [cytosol] + 9.4162e-06 prot_Q9Y397 [extracellular] → acetyl-CoA [cytosol] + leukotriene E4 [cytosol]
   Genes: ZDHHC9

717. (No44) (HMR_1088No44)
   pmet_HMR_1088 [cytosol] + 9.4162e-06 prot_Q9H8X9 [extracellular] → acetyl-CoA [cytosol] + leukotriene E4 [cytosol]
   Genes: ZDHHC11

718. (No45) (HMR_1088No45)
   pmet_HMR_1088 [cytosol] + 9.4162e-06 prot_Q9NUE0 [extracellular] → acetyl-CoA [cytosol] + leukotriene E4 [cytosol]
   Genes: ZDHHC18

719. (No46) (HMR_1088No46)
   pmet_HMR_1088 [cytosol] + 9.4162e-06 prot_Q93015 [extracellular] → acetyl-CoA [cytosol] + leukotriene E4 [cytosol]
   Genes: NAA80

720. (arm) (arm_HMR_1091)
   CoA + N-acetyl-LTE4 → pmet_HMR_1091  (nucleus)
   Genes: ZDHHC6 or HHAT or LPCAT2 or NAT14 or SH3GLB1 or ZDHHC8 or PNPLA3 or NAA10 or PORCN or PLA2G15 or ZDHHC2 or YKT6 or NAT9 or NAA40 or LPCAT3 or NAA50 or NAA60 or LPGAT1 or MBOAT7 or NAT10 or ZDHHC4 or ESCO1 or NAT8 or LIPT1 or LPCAT1 or ZDHHC7 or ZDHHC5 or ZDHHC12 or ZDHHC3 or ZDHHC16 or ESCO2 or LCLAT1 or NAA20 or ZDHHC24 or ZDHHC14 or ZDHHC21 or LPCAT4 or ZDHHC13 or MBOAT4 or ZDHHC20 or ZDHHC23 or ZDHHC17 or ZDHHC9 or ZDHHC11 or ZDHHC18 or NAA80

721. (No1) (HMR_1091No1)
   9.4162e-06 prot_Q9H6R6 [extracellular] + pmet_HMR_1091 [nucleus] → acetyl-CoA [nucleus] + leukotriene E4 [nucleus]
   Genes: ZDHHC6

722. (reversible) (arm) (arm_HMR_1091_REV)
   acetyl-CoA + leukotriene E4 → pmet_HMR_1091_REV  (nucleus)
   Genes: ZDHHC6 or HHAT or LPCAT2 or NAT14 or SH3GLB1 or ZDHHC8 or PNPLA3 or NAA10 or PORCN or PLA2G15 or ZDHHC2 or YKT6 or NAT9 or NAA40 or LPCAT3 or NAA50 or NAA60 or LPGAT1 or MBOAT7 or NAT10 or ZDHHC4 or ESCO1 or NAT8 or LIPT1 or LPCAT1 or ZDHHC7 or ZDHHC5 or ZDHHC12 or ZDHHC3 or ZDHHC16 or ESCO2 or LCLAT1 or NAA20 or ZDHHC24 or ZDHHC14 or ZDHHC21 or LPCAT4 or ZDHHC13 or MBOAT4 or ZDHHC20 or ZDHHC23 or ZDHHC17 or ZDHHC9 or ZDHHC11 or ZDHHC18 or NAA80

723. (reversible) (No1) (HMR_1091_REVNo1)
   7.215e-06 prot_Q9H6R6 [extracellular] + pmet_HMR_1091_REV [nucleus] → CoA [nucleus] + N-acetyl-LTE4 [nucleus]
   Genes: ZDHHC6

724. (reversible) (No2) (HMR_1091_REVNo2)
   7.215e-06 prot_Q5VTY9 [extracellular] + pmet_HMR_1091_REV [nucleus] → CoA [nucleus] + N-acetyl-LTE4 [nucleus]
   Genes: HHAT

725. (reversible) (No3) (HMR_1091_REVNo3)
   0.00038389 prot_Q7L5N7 [extracellular] + pmet_HMR_1091_REV [nucleus] → CoA [nucleus] + N-acetyl-LTE4 [nucleus]
   Genes: LPCAT2

726. (reversible) (No4) (HMR_1091_REVNo4)
   7.215e-06 prot_Q8WUY8 [extracellular] + pmet_HMR_1091_REV [nucleus] → CoA [nucleus] + N-acetyl-LTE4 [nucleus]
   Genes: NAT14

727. (reversible) (No5) (HMR_1091_REVNo5)
   7.215e-06 prot_Q9Y371 [extracellular] + pmet_HMR_1091_REV [nucleus] → CoA [nucleus] + N-acetyl-LTE4 [nucleus]
   Genes: SH3GLB1

728. (reversible) (No6) (HMR_1091_REVNo6)
   7.215e-06 prot_Q9ULC8 [extracellular] + pmet_HMR_1091_REV [nucleus] → CoA [nucleus] + N-acetyl-LTE4 [nucleus]
   Genes: ZDHHC8

729. (reversible) (No7) (HMR_1091_REVNo7)
   3.1095e-08 prot_Q9NST1 [extracellular] + pmet_HMR_1091_REV [nucleus] → CoA [nucleus] + N-acetyl-LTE4 [nucleus]
   Genes: PNPLA3

730. (reversible) (No8) (HMR_1091_REVNo8)
   9.2593e-05 prot_P41227 [extracellular] + pmet_HMR_1091_REV [nucleus] → CoA [nucleus] + N-acetyl-LTE4 [nucleus]
   Genes: NAA10

731. (reversible) (No9) (HMR_1091_REVNo9)
   7.215e-06 prot_Q9H237 [extracellular] + pmet_HMR_1091_REV [nucleus] → CoA [nucleus] + N-acetyl-LTE4 [nucleus]
   Genes: PORCN

732. (reversible) (No10) (HMR_1091_REVNo10)
   7.215e-06 prot_Q8NCC3 [extracellular] + pmet_HMR_1091_REV [nucleus] → CoA [nucleus] + N-acetyl-LTE4 [nucleus]
   Genes: PLA2G15

733. (reversible) (No11) (HMR_1091_REVNo11)
   7.215e-06 prot_Q9UIJ5 [extracellular] + pmet_HMR_1091_REV [nucleus] → CoA [nucleus] + N-acetyl-LTE4 [nucleus]
   Genes: ZDHHC2

734. (reversible) (No12) (HMR_1091_REVNo12)
   7.215e-06 prot_O15498 [extracellular] + pmet_HMR_1091_REV [nucleus] → CoA [nucleus] + N-acetyl-LTE4 [nucleus]
   Genes: YKT6

735. (reversible) (No13) (HMR_1091_REVNo13)
   7.215e-06 prot_Q9BTE0 [extracellular] + pmet_HMR_1091_REV [nucleus] → CoA [nucleus] + N-acetyl-LTE4 [nucleus]
   Genes: NAT9

736. (reversible) (No14) (HMR_1091_REVNo14)
   7.215e-06 prot_Q86UY6 [extracellular] + pmet_HMR_1091_REV [nucleus] → CoA [nucleus] + N-acetyl-LTE4 [nucleus]
   Genes: NAA40

737. (reversible) (No15) (HMR_1091_REVNo15)
   0.00038389 prot_Q6P1A2 [extracellular] + pmet_HMR_1091_REV [nucleus] → CoA [nucleus] + N-acetyl-LTE4 [nucleus]
   Genes: LPCAT3

738. (reversible) (No16) (HMR_1091_REVNo16)
   0.0015432 prot_Q9GZZ1 [extracellular] + pmet_HMR_1091_REV [nucleus] → CoA [nucleus] + N-acetyl-LTE4 [nucleus]
   Genes: NAA50

739. (reversible) (No17) (HMR_1091_REVNo17)
   7.215e-06 prot_Q9H7X0 [extracellular] + pmet_HMR_1091_REV [nucleus] → CoA [nucleus] + N-acetyl-LTE4 [nucleus]
   Genes: NAA60

740. (reversible) (No18) (HMR_1091_REVNo18)
   7.215e-06 prot_Q92604 [extracellular] + pmet_HMR_1091_REV [nucleus] → CoA [nucleus] + N-acetyl-LTE4 [nucleus]
   Genes: LPGAT1

741. (reversible) (No19) (HMR_1091_REVNo19)
   7.215e-06 prot_Q96N66 [extracellular] + pmet_HMR_1091_REV [nucleus] → CoA [nucleus] + N-acetyl-LTE4 [nucleus]
   Genes: MBOAT7

742. (reversible) (No20) (HMR_1091_REVNo20)
   7.215e-06 prot_Q9H0A0 [extracellular] + pmet_HMR_1091_REV [nucleus] → CoA [nucleus] + N-acetyl-LTE4 [nucleus]
   Genes: NAT10

743. (reversible) (No21) (HMR_1091_REVNo21)
   7.215e-06 prot_Q9NPG8 [extracellular] + pmet_HMR_1091_REV [nucleus] → CoA [nucleus] + N-acetyl-LTE4 [nucleus]
   Genes: ZDHHC4

744. (reversible) (No22) (HMR_1091_REVNo22)
   7.215e-06 prot_Q5FWF5 [extracellular] + pmet_HMR_1091_REV [nucleus] → CoA [nucleus] + N-acetyl-LTE4 [nucleus]
   Genes: ESCO1

745. (reversible) (No23) (HMR_1091_REVNo23)
   7.215e-06 prot_Q9UHE5 [extracellular] + pmet_HMR_1091_REV [nucleus] → CoA [nucleus] + N-acetyl-LTE4 [nucleus]
   Genes: NAT8

746. (reversible) (No24) (HMR_1091_REVNo24)
   7.215e-06 prot_Q9Y234 [extracellular] + pmet_HMR_1091_REV [nucleus] → CoA [nucleus] + N-acetyl-LTE4 [nucleus]
   Genes: LIPT1

747. (reversible) (No25) (HMR_1091_REVNo25)
   0.00038389 prot_Q8NF37 [extracellular] + pmet_HMR_1091_REV [nucleus] → CoA [nucleus] + N-acetyl-LTE4 [nucleus]
   Genes: LPCAT1

748. (reversible) (No26) (HMR_1091_REVNo26)
   7.215e-06 prot_Q9NXF8 [extracellular] + pmet_HMR_1091_REV [nucleus] → CoA [nucleus] + N-acetyl-LTE4 [nucleus]
   Genes: ZDHHC7

749. (reversible) (No27) (HMR_1091_REVNo27)
   7.215e-06 prot_Q9C0B5 [extracellular] + pmet_HMR_1091_REV [nucleus] → CoA [nucleus] + N-acetyl-LTE4 [nucleus]
   Genes: ZDHHC5

750. (reversible) (No28) (HMR_1091_REVNo28)
   7.215e-06 prot_Q96GR4 [extracellular] + pmet_HMR_1091_REV [nucleus] → CoA [nucleus] + N-acetyl-LTE4 [nucleus]
   Genes: ZDHHC12

751. (reversible) (No29) (HMR_1091_REVNo29)
   7.215e-06 prot_Q9NYG2 [extracellular] + pmet_HMR_1091_REV [nucleus] → CoA [nucleus] + N-acetyl-LTE4 [nucleus]
   Genes: ZDHHC3

752. (reversible) (No30) (HMR_1091_REVNo30)
   7.215e-06 prot_Q969W1 [extracellular] + pmet_HMR_1091_REV [nucleus] → CoA [nucleus] + N-acetyl-LTE4 [nucleus]
   Genes: ZDHHC16

753. (reversible) (No31) (HMR_1091_REVNo31)
   7.215e-06 prot_Q56NI9 [extracellular] + pmet_HMR_1091_REV [nucleus] → CoA [nucleus] + N-acetyl-LTE4 [nucleus]
   Genes: ESCO2

754. (reversible) (No32) (HMR_1091_REVNo32)
   7.215e-06 prot_Q6UWP7 [extracellular] + pmet_HMR_1091_REV [nucleus] → CoA [nucleus] + N-acetyl-LTE4 [nucleus]
   Genes: LCLAT1

755. (reversible) (No33) (HMR_1091_REVNo33)
   0.0015432 prot_P61599 [extracellular] + pmet_HMR_1091_REV [nucleus] → CoA [nucleus] + N-acetyl-LTE4 [nucleus]
   Genes: NAA20

756. (reversible) (No34) (HMR_1091_REVNo34)
   7.215e-06 prot_Q6UX98 [extracellular] + pmet_HMR_1091_REV [nucleus] → CoA [nucleus] + N-acetyl-LTE4 [nucleus]
   Genes: ZDHHC24

757. (reversible) (No35) (HMR_1091_REVNo35)
   7.215e-06 prot_Q8IZN3 [extracellular] + pmet_HMR_1091_REV [nucleus] → CoA [nucleus] + N-acetyl-LTE4 [nucleus]
   Genes: ZDHHC14

758. (reversible) (No36) (HMR_1091_REVNo36)
   7.215e-06 prot_Q8IVQ6 [extracellular] + pmet_HMR_1091_REV [nucleus] → CoA [nucleus] + N-acetyl-LTE4 [nucleus]
   Genes: ZDHHC21

759. (reversible) (No37) (HMR_1091_REVNo37)
   0.00038389 prot_Q643R3 [extracellular] + pmet_HMR_1091_REV [nucleus] → CoA [nucleus] + N-acetyl-LTE4 [nucleus]
   Genes: LPCAT4

760. (reversible) (No38) (HMR_1091_REVNo38)
   7.215e-06 prot_Q8IUH4 [extracellular] + pmet_HMR_1091_REV [nucleus] → CoA [nucleus] + N-acetyl-LTE4 [nucleus]
   Genes: ZDHHC13

761. (reversible) (No39) (HMR_1091_REVNo39)
   7.215e-06 prot_Q96T53 [extracellular] + pmet_HMR_1091_REV [nucleus] → CoA [nucleus] + N-acetyl-LTE4 [nucleus]
   Genes: MBOAT4

762. (reversible) (No40) (HMR_1091_REVNo40)
   7.215e-06 prot_Q5W0Z9 [extracellular] + pmet_HMR_1091_REV [nucleus] → CoA [nucleus] + N-acetyl-LTE4 [nucleus]
   Genes: ZDHHC20

763. (reversible) (No41) (HMR_1091_REVNo41)
   7.215e-06 prot_Q8IYP9 [extracellular] + pmet_HMR_1091_REV [nucleus] → CoA [nucleus] + N-acetyl-LTE4 [nucleus]
   Genes: ZDHHC23

764. (reversible) (No42) (HMR_1091_REVNo42)
   7.215e-06 prot_Q8IUH5 [extracellular] + pmet_HMR_1091_REV [nucleus] → CoA [nucleus] + N-acetyl-LTE4 [nucleus]
   Genes: ZDHHC17

765. (reversible) (No43) (HMR_1091_REVNo43)
   7.215e-06 prot_Q9Y397 [extracellular] + pmet_HMR_1091_REV [nucleus] → CoA [nucleus] + N-acetyl-LTE4 [nucleus]
   Genes: ZDHHC9

766. (reversible) (No44) (HMR_1091_REVNo44)
   7.215e-06 prot_Q9H8X9 [extracellular] + pmet_HMR_1091_REV [nucleus] → CoA [nucleus] + N-acetyl-LTE4 [nucleus]
   Genes: ZDHHC11

767. (reversible) (No45) (HMR_1091_REVNo45)
   7.215e-06 prot_Q9NUE0 [extracellular] + pmet_HMR_1091_REV [nucleus] → CoA [nucleus] + N-acetyl-LTE4 [nucleus]
   Genes: ZDHHC18

768. (reversible) (No46) (HMR_1091_REVNo46)
   7.215e-06 prot_Q93015 [extracellular] + pmet_HMR_1091_REV [nucleus] → CoA [nucleus] + N-acetyl-LTE4 [nucleus]
   Genes: NAA80

769. (No2) (HMR_1091No2)
   9.4162e-06 prot_Q5VTY9 [extracellular] + pmet_HMR_1091 [nucleus] → acetyl-CoA [nucleus] + leukotriene E4 [nucleus]
   Genes: HHAT